Bl_obeum_A2162 (cumbof/muODE), a genome-scale metabolic model of an organism or community that the file does not name: subsystems with one or two reactions (part 1 of 2)

L-isoleucine biosynthesis II
- Pyruvate + TPP + H+ -> CO2 + 2-Hydroxyethyl-ThPP in the cytosol. pyruvate:thiamin diphosphate acetaldehydetransferase (decarboxylating) (EC 1.2.4.1), encoded by NZ_DS483518_1_228 and NZ_DS483518_1_229.

L-isoleucine biosynthesis III
- Pyruvate + TPP + H+ -> CO2 + 2-Hydroxyethyl-ThPP in the cytosol. pyruvate:thiamin diphosphate acetaldehydetransferase (decarboxylating) (EC 1.2.4.1), encoded by NZ_DS483518_1_228 and NZ_DS483518_1_229.

L-isoleucine biosynthesis IV
- Pyruvate + TPP + H+ -> CO2 + 2-Hydroxyethyl-ThPP in the cytosol. pyruvate:thiamin diphosphate acetaldehydetransferase (decarboxylating) (EC 1.2.4.1), encoded by NZ_DS483518_1_228 and NZ_DS483518_1_229.

pyruvate fermentation to ethanol II
- Pyruvate + TPP + H+ -> CO2 + 2-Hydroxyethyl-ThPP in the cytosol. pyruvate:thiamin diphosphate acetaldehydetransferase (decarboxylating) (EC 1.2.4.1), encoded by NZ_DS483518_1_228 and NZ_DS483518_1_229.
- NAD + Glycerol <-> H+ + NADH + D-Glyceraldehyde in the cytosol. Glycerol:NAD+ oxidoreductase (EC 1.1.1.21), no gene assigned.

pyruvate fermentation to (R)-acetoin II
- Pyruvate + TPP + H+ -> CO2 + 2-Hydroxyethyl-ThPP in the cytosol. pyruvate:thiamin diphosphate acetaldehydetransferase (decarboxylating) (EC 1.2.4.1), encoded by NZ_DS483518_1_228 and NZ_DS483518_1_229.

pyruvate fermentation to (S)-acetoin
- Pyruvate + TPP + H+ -> CO2 + 2-Hydroxyethyl-ThPP in the cytosol. pyruvate:thiamin diphosphate acetaldehydetransferase (decarboxylating) (EC 1.2.4.1), encoded by NZ_DS483518_1_228 and NZ_DS483518_1_229.
- NAD + ACTN <-> H+ + NADH + DTYL in the cytosol. Acetoin:NAD+ oxidoreductase (EC 1.1.1.303), encoded by NZ_DS483518_1_228 or NZ_DS483518_1_229.

long chain fatty acid ester synthesis (engineered)
- Pyruvate + TPP + H+ -> CO2 + 2-Hydroxyethyl-ThPP in the cytosol. pyruvate:thiamin diphosphate acetaldehydetransferase (decarboxylating) (EC 1.2.4.1), encoded by NZ_DS483518_1_228 and NZ_DS483518_1_229.

pyruvate fermentation to isobutanol (engineered)
- Pyruvate + TPP + H+ -> CO2 + 2-Hydroxyethyl-ThPP in the cytosol. pyruvate:thiamin diphosphate acetaldehydetransferase (decarboxylating) (EC 1.2.4.1), encoded by NZ_DS483518_1_228 and NZ_DS483518_1_229.
- NAD + Glycerol <-> H+ + NADH + D-Glyceraldehyde in the cytosol. Glycerol:NAD+ oxidoreductase (EC 1.1.1.21), no gene assigned.

pyruvate fermentation to acetoin III
- Pyruvate + TPP + H+ -> CO2 + 2-Hydroxyethyl-ThPP in the cytosol. pyruvate:thiamin diphosphate acetaldehydetransferase (decarboxylating) (EC 1.2.4.1), encoded by NZ_DS483518_1_228 and NZ_DS483518_1_229.

L-valine biosynthesis
- Pyruvate + TPP + H+ -> CO2 + 2-Hydroxyethyl-ThPP in the cytosol. pyruvate:thiamin diphosphate acetaldehydetransferase (decarboxylating) (EC 1.2.4.1), encoded by NZ_DS483518_1_228 and NZ_DS483518_1_229.

NA-F0F1ATPSYN
- H2O + ATP -> H+ + ADP + Phosphate in the cytosol. ATP phosphohydrolase (protein-secreting) (EC 7.6.2.2), encoded by NZ_DS483516_1_5 or NZ_DS483517_1_405 or NZ_DS483517_1_372 or NZ_DS483518_1_186.

PI-ABC-TRANS
- H2O + ATP -> H+ + ADP + Phosphate in the cytosol. ATP phosphohydrolase (protein-secreting) (EC 7.6.2.2), encoded by NZ_DS483516_1_5 or NZ_DS483517_1_405 or NZ_DS483517_1_372 or NZ_DS483518_1_186.
- H2O [cytosol] + ATP [cytosol] + Phosphate [extracellular space] -> H+ [cytosol] + ADP [cytosol] + 2 Phosphate [cytosol]. phosphate-transporting ATPase (EC 3.6.3.27, 3.A.1.7.-, 7.3.2.1), encoded by NZ_DS483518_1_518.

arsenate detoxification III (mycothiol)
- H2O + ATP -> H+ + ADP + Phosphate in the cytosol. ATP phosphohydrolase (protein-secreting) (EC 7.6.2.2), encoded by NZ_DS483516_1_5 or NZ_DS483517_1_405 or NZ_DS483517_1_372 or NZ_DS483518_1_186.

poly(ribitol phosphate) wall teichoic acid biosynthesis I (B. subtilis)
- H2O + ATP -> H+ + ADP + Phosphate in the cytosol. ATP phosphohydrolase (protein-secreting) (EC 7.6.2.2), encoded by NZ_DS483516_1_5 or NZ_DS483517_1_405 or NZ_DS483517_1_372 or NZ_DS483518_1_186.

poly(ribitol phosphate) wall teichoic acid biosynthesis II (S. aureus)
- H2O + ATP -> H+ + ADP + Phosphate in the cytosol. ATP phosphohydrolase (protein-secreting) (EC 7.6.2.2), encoded by NZ_DS483516_1_5 or NZ_DS483517_1_405 or NZ_DS483517_1_372 or NZ_DS483518_1_186.

poly(3-O-beta-D-glucopyranosyl-N-acetylgalactosamine 1-phosphate) wall teichoic acid biosynthesis
- H2O + ATP -> H+ + ADP + Phosphate in the cytosol. ATP phosphohydrolase (protein-secreting) (EC 7.6.2.2), encoded by NZ_DS483516_1_5 or NZ_DS483517_1_405 or NZ_DS483517_1_372 or NZ_DS483518_1_186.

ATP biosynthesis
- H2O + ATP -> H+ + ADP + Phosphate in the cytosol. ATP phosphohydrolase (protein-secreting) (EC 7.6.2.2), encoded by NZ_DS483516_1_5 or NZ_DS483517_1_405 or NZ_DS483517_1_372 or NZ_DS483518_1_186.

arsenate detoxification II
- H2O + ATP -> H+ + ADP + Phosphate in the cytosol. ATP phosphohydrolase (protein-secreting) (EC 7.6.2.2), encoded by NZ_DS483516_1_5 or NZ_DS483517_1_405 or NZ_DS483517_1_372 or NZ_DS483518_1_186.

molybdenum cofactor biosynthesis
- H2O + ATP -> H+ + ADP + Phosphate in the cytosol. ATP phosphohydrolase (protein-secreting) (EC 7.6.2.2), encoded by NZ_DS483516_1_5 or NZ_DS483517_1_405 or NZ_DS483517_1_372 or NZ_DS483518_1_186.
- H2O [cytosol] + ATP [cytosol] + Molybdate [extracellular space] -> H+ [cytosol] + ADP [cytosol] + Phosphate [cytosol] + Molybdate [cytosol]. ATP phosphohydrolase (molybdate-importing) (EC 3.6.3.29, 3.A.1.8.-), encoded by NZ_DS483516_1_92 or NZ_DS483517_1_372.

roxarsone degradation I
- H2O + ATP -> H+ + ADP + Phosphate in the cytosol. ATP phosphohydrolase (protein-secreting) (EC 7.6.2.2), encoded by NZ_DS483516_1_5 or NZ_DS483517_1_405 or NZ_DS483517_1_372 or NZ_DS483518_1_186.

arsenate detoxification I
- H2O + ATP -> H+ + ADP + Phosphate in the cytosol. ATP phosphohydrolase (protein-secreting) (EC 7.6.2.2), encoded by NZ_DS483516_1_5 or NZ_DS483517_1_405 or NZ_DS483517_1_372 or NZ_DS483518_1_186.
- H2O [cytosol] + ATP [cytosol] + Phosphate [extracellular space] -> H+ [cytosol] + ADP [cytosol] + 2 Phosphate [cytosol]. phosphate-transporting ATPase (EC 3.6.3.27, 3.A.1.7.-, 7.3.2.1), encoded by NZ_DS483518_1_518.

PWY-8421
- H2O + ATP -> H+ + ADP + Phosphate in the cytosol. ATP phosphohydrolase (protein-secreting) (EC 7.6.2.2), encoded by NZ_DS483516_1_5 or NZ_DS483517_1_405 or NZ_DS483517_1_372 or NZ_DS483518_1_186.

PWY-8422
- H2O + ATP -> H+ + ADP + Phosphate in the cytosol. ATP phosphohydrolase (protein-secreting) (EC 7.6.2.2), encoded by NZ_DS483516_1_5 or NZ_DS483517_1_405 or NZ_DS483517_1_372 or NZ_DS483518_1_186.

PWY-8423
- H2O + ATP -> H+ + ADP + Phosphate in the cytosol. ATP phosphohydrolase (protein-secreting) (EC 7.6.2.2), encoded by NZ_DS483516_1_5 or NZ_DS483517_1_405 or NZ_DS483517_1_372 or NZ_DS483518_1_186.

PWY2B4Q-9
- H2O + ATP -> H+ + ADP + Phosphate in the cytosol. ATP phosphohydrolase (protein-secreting) (EC 7.6.2.2), encoded by NZ_DS483516_1_5 or NZ_DS483517_1_405 or NZ_DS483517_1_372 or NZ_DS483518_1_186.

poly(glycerol phosphate) wall teichoic acid biosynthesis
- H2O + ATP -> H+ + ADP + Phosphate in the cytosol. ATP phosphohydrolase (protein-secreting) (EC 7.6.2.2), encoded by NZ_DS483516_1_5 or NZ_DS483517_1_405 or NZ_DS483517_1_372 or NZ_DS483518_1_186.

NAD salvage pathway III (to nicotinamide riboside)
- H2O + NADP -> Phosphate + NAD in the cytosol. NADP+ 2'-phosphohydrolase (EC 3.1.3.2, 3.1.3.1), no gene assigned.

flavin biosynthesis IV (mammalian)
- ATP + Riboflavin -> H+ + ADP + FMN in the cytosol. ATP:riboflavin 5'-phosphotransferase (EC 2.7.1.26), encoded by NZ_DS483516_1_80.
- ATP + FMN <-> PPi + FAD in the cytosol. ATP:FMN adenylyltransferase (EC 2.7.7.2), encoded by NZ_DS483516_1_80.

flavin biosynthesis I (bacteria and plants)
- ATP + Riboflavin -> H+ + ADP + FMN in the cytosol. ATP:riboflavin 5'-phosphotransferase (EC 2.7.1.26), encoded by NZ_DS483516_1_80.
- ATP + FMN <-> PPi + FAD in the cytosol. ATP:FMN adenylyltransferase (EC 2.7.7.2), encoded by NZ_DS483516_1_80.

L-methionine degradation I (to L-homocysteine)
- H2O + ATP + L-Methionine -> H+ + Phosphate + PPi + S-Adenosyl-L-methionine in the cytosol. ATP:L-methionine S-adenosyltransferase (EC 2.5.1.6), encoded by NZ_DS483518_1_343.
- H2O + ATP + Selenomethionine -> H+ + Phosphate + PPi + Se-Adenosylselenomethionine in the cytosol. ATP:L-selenomethione S-adenosyltransferase (EC 2.5.1.6), encoded by NZ_DS483518_1_343.

S-adenosyl-L-methionine cycle II
- H2O + ATP + L-Methionine -> H+ + Phosphate + PPi + S-Adenosyl-L-methionine in the cytosol. ATP:L-methionine S-adenosyltransferase (EC 2.5.1.6), encoded by NZ_DS483518_1_343.
- H2O + ATP + Selenomethionine -> H+ + Phosphate + PPi + Se-Adenosylselenomethionine in the cytosol. ATP:L-selenomethione S-adenosyltransferase (EC 2.5.1.6), encoded by NZ_DS483518_1_343.

S-adenosyl-L-methionine salvage I
- H2O + ATP + L-Methionine -> H+ + Phosphate + PPi + S-Adenosyl-L-methionine in the cytosol. ATP:L-methionine S-adenosyltransferase (EC 2.5.1.6), encoded by NZ_DS483518_1_343.
- H2O + ATP + Selenomethionine -> H+ + Phosphate + PPi + Se-Adenosylselenomethionine in the cytosol. ATP:L-selenomethione S-adenosyltransferase (EC 2.5.1.6), encoded by NZ_DS483518_1_343.

PWY-6151-GS
- H2O + ATP + L-Methionine -> H+ + Phosphate + PPi + S-Adenosyl-L-methionine in the cytosol. ATP:L-methionine S-adenosyltransferase (EC 2.5.1.6), encoded by NZ_DS483518_1_343.
- H2O + ATP + Selenomethionine -> H+ + Phosphate + PPi + Se-Adenosylselenomethionine in the cytosol. ATP:L-selenomethione S-adenosyltransferase (EC 2.5.1.6), encoded by NZ_DS483518_1_343.

S-adenosyl-L-methionine biosynthesis
- H2O + ATP + L-Methionine -> H+ + Phosphate + PPi + S-Adenosyl-L-methionine in the cytosol. ATP:L-methionine S-adenosyltransferase (EC 2.5.1.6), encoded by NZ_DS483518_1_343.
- H2O + ATP + Selenomethionine -> H+ + Phosphate + PPi + Se-Adenosylselenomethionine in the cytosol. ATP:L-selenomethione S-adenosyltransferase (EC 2.5.1.6), encoded by NZ_DS483518_1_343.

NAD biosynthesis from 2-amino-3-carboxymuconate semialdehyde
- ATP + NH3 + Deamido-NAD -> 2 H+ + NAD + AMP + PPi in the cytosol. deamido-NAD+:ammonia ligase (AMP-forming) (EC 6.3.1.5), encoded by NZ_DS483516_1_52.

NAD salvage pathway II (PNC IV cycle)
- ATP + NH3 + Deamido-NAD -> 2 H+ + NAD + AMP + PPi in the cytosol. deamido-NAD+:ammonia ligase (AMP-forming) (EC 6.3.1.5), encoded by NZ_DS483516_1_52.

NAD de novo biosynthesis IV (anaerobic)
- ATP + NH3 + Deamido-NAD -> 2 H+ + NAD + AMP + PPi in the cytosol. deamido-NAD+:ammonia ligase (AMP-forming) (EC 6.3.1.5), encoded by NZ_DS483516_1_52.

NAD de novo biosynthesis III
- ATP + NH3 + Deamido-NAD -> 2 H+ + NAD + AMP + PPi in the cytosol. deamido-NAD+:ammonia ligase (AMP-forming) (EC 6.3.1.5), encoded by NZ_DS483516_1_52.

NAD de novo biosynthesis I (from aspartate)
- ATP + NH3 + Deamido-NAD -> 2 H+ + NAD + AMP + PPi in the cytosol. deamido-NAD+:ammonia ligase (AMP-forming) (EC 6.3.1.5), encoded by NZ_DS483516_1_52.

guanine and guanosine salvage II
- PRPP + Adenine -> H+ + AMP + PPi in the cytosol. AMP:diphosphate phospho-D-ribosyltransferase (EC 2.4.2.7), encoded by NZ_DS483518_1_177.
- PRPP + Guanine -> H+ + PPi + GMP in the cytosol. GMP:diphosphate 5-phospho-alpha-D-ribosyltransferase (EC 2.4.2.7), encoded by NZ_DS483518_1_177.

reductive monocarboxylic acid cycle
- Pyruvate + CoA -> Acetyl-CoA + Formate in the cytosol. Acetyl-CoA:formate C-acetyltransferase (EC 2.3.1.54), encoded by NZ_DS483515_1_132.
- CoA + 2-Oxobutyrate -> Formate + Propionyl-CoA in the cytosol. propanoyl-CoA:formate C-propanoyltransferase (EC 2.3.1.54), encoded by NZ_DS483515_1_132.

L-carnitine degradation III
- NAD + L-Malate -> CO2 + Pyruvate + NADH in the cytosol. (S)-malate:NAD+ oxidoreductase (decarboxylating) (EC 1.1.1.38), encoded by NZ_DS483517_1_335.
- H+ + Oxaloacetate -> CO2 + Pyruvate in the cytosol. oxaloacetate carboxy-lyase (pyruvate-forming) (EC 1.1.1.40), encoded by NZ_DS483517_1_335.

L-malate degradation II
- NAD + L-Malate -> CO2 + Pyruvate + NADH in the cytosol. (S)-malate:NAD+ oxidoreductase (decarboxylating) (EC 1.1.1.38), encoded by NZ_DS483517_1_335.
- H+ + Oxaloacetate -> CO2 + Pyruvate in the cytosol. oxaloacetate carboxy-lyase (pyruvate-forming) (EC 1.1.1.40), encoded by NZ_DS483517_1_335.

methylgallate degradation
- H+ + Oxaloacetate -> CO2 + Pyruvate in the cytosol. oxaloacetate carboxy-lyase (pyruvate-forming) (EC 1.1.1.40), encoded by NZ_DS483517_1_335.

protocatechuate degradation I (meta-cleavage pathway)
- H+ + Oxaloacetate -> CO2 + Pyruvate in the cytosol. oxaloacetate carboxy-lyase (pyruvate-forming) (EC 1.1.1.40), encoded by NZ_DS483517_1_335.

sulfoacetaldehyde degradation I
- Phosphate + Acetyl-CoA <-> CoA + Acetylphosphate in the cytosol. acetyl-CoA:phosphate acetyltransferase (EC 2.3.1.8), encoded by NZ_DS483517_1_49.

sulfolactate degradation II
- Phosphate + Acetyl-CoA <-> CoA + Acetylphosphate in the cytosol. acetyl-CoA:phosphate acetyltransferase (EC 2.3.1.8), encoded by NZ_DS483517_1_49.

L-alanine degradation II (to D-lactate)
- H2O + NAD + L-Glutamate <-> H+ + NADH + NH3 + 2-Oxoglutarate in the cytosol. L-Glutamate:NAD+ oxidoreductase (deaminating) (EC 1.4.1.2), encoded by NZ_DS483518_1_281.

L-glutamate degradation I
- H2O + NAD + L-Glutamate <-> H+ + NADH + NH3 + 2-Oxoglutarate in the cytosol. L-Glutamate:NAD+ oxidoreductase (deaminating) (EC 1.4.1.2), encoded by NZ_DS483518_1_281.

L-glutamate biosynthesis II
- H2O + NAD + L-Glutamate <-> H+ + NADH + NH3 + 2-Oxoglutarate in the cytosol. L-Glutamate:NAD+ oxidoreductase (deaminating) (EC 1.4.1.2), encoded by NZ_DS483518_1_281.
- H2O + NADP + L-Glutamate <-> H+ + NADPH + NH3 + 2-Oxoglutarate in the cytosol. L-Glutamate:NADP+ oxidoreductase (deaminating) (EC 1.4.1.3), encoded by NZ_DS483518_1_281.

L-glutamate degradation V (via hydroxyglutarate)
- H2O + NAD + L-Glutamate <-> H+ + NADH + NH3 + 2-Oxoglutarate in the cytosol. L-Glutamate:NAD+ oxidoreductase (deaminating) (EC 1.4.1.2), encoded by NZ_DS483518_1_281.

4-aminobutanoate degradation V
- H2O + NAD + L-Glutamate <-> H+ + NADH + NH3 + 2-Oxoglutarate in the cytosol. L-Glutamate:NAD+ oxidoreductase (deaminating) (EC 1.4.1.2), encoded by NZ_DS483518_1_281.

L-glutamate degradation X
- H2O + NAD + L-Glutamate <-> H+ + NADH + NH3 + 2-Oxoglutarate in the cytosol. L-Glutamate:NAD+ oxidoreductase (deaminating) (EC 1.4.1.2), encoded by NZ_DS483518_1_281.
- H2O + NADP + L-Glutamate <-> H+ + NADPH + NH3 + 2-Oxoglutarate in the cytosol. L-Glutamate:NADP+ oxidoreductase (deaminating) (EC 1.4.1.3), encoded by NZ_DS483518_1_281.

methylaspartate cycle
- H2O + NAD + L-Glutamate <-> H+ + NADH + NH3 + 2-Oxoglutarate in the cytosol. L-Glutamate:NAD+ oxidoreductase (deaminating) (EC 1.4.1.2), encoded by NZ_DS483518_1_281.
- L-Malate <-> H2O + Fumarate in the cytosol. (S)-malate hydro-lyase (fumarate-forming) (EC 4.2.1.2), encoded by NZ_DS483517_1_16 or NZ_DS483517_1_17.

ethene biosynthesis IV (engineered)
- H2O + NAD + L-Glutamate <-> H+ + NADH + NH3 + 2-Oxoglutarate in the cytosol. L-Glutamate:NAD+ oxidoreductase (deaminating) (EC 1.4.1.2), encoded by NZ_DS483518_1_281.

L-glutamate degradation XI (reductive Stickland reaction)
- H2O + NAD + L-Glutamate <-> H+ + NADH + NH3 + 2-Oxoglutarate in the cytosol. L-Glutamate:NAD+ oxidoreductase (deaminating) (EC 1.4.1.2), encoded by NZ_DS483518_1_281.

L-glutamine degradation II
- H2O + NADP + L-Glutamate <-> H+ + NADPH + NH3 + 2-Oxoglutarate in the cytosol. L-Glutamate:NADP+ oxidoreductase (deaminating) (EC 1.4.1.3), encoded by NZ_DS483518_1_281.

L-glutamate biosynthesis III
- H2O + NADP + L-Glutamate <-> H+ + NADPH + NH3 + 2-Oxoglutarate in the cytosol. L-Glutamate:NADP+ oxidoreductase (deaminating) (EC 1.4.1.3), encoded by NZ_DS483518_1_281.

trans-4-hydroxy-L-proline degradation II
- H2O + NADP + 2,5-Dioxopentanoate <-> 2 H+ + NADPH + 2-Oxoglutarate in the cytosol. 2,5-dioxopentanoate:NADP+ 5-oxidoreductase (EC 1.2.1.3), encoded by NZ_DS483516_1_180.

L-arabinose degradation III
- H2O + NADP + 2,5-Dioxopentanoate <-> 2 H+ + NADPH + 2-Oxoglutarate in the cytosol. 2,5-dioxopentanoate:NADP+ 5-oxidoreductase (EC 1.2.1.3), encoded by NZ_DS483516_1_180.

D-galacturonate degradation II
- H2O + NADP + 2,5-Dioxopentanoate <-> 2 H+ + NADPH + 2-Oxoglutarate in the cytosol. 2,5-dioxopentanoate:NADP+ 5-oxidoreductase (EC 1.2.1.3), encoded by NZ_DS483516_1_180.

D-galactarate degradation II
- H2O + NADP + 2,5-Dioxopentanoate <-> 2 H+ + NADPH + 2-Oxoglutarate in the cytosol. 2,5-dioxopentanoate:NADP+ 5-oxidoreductase (EC 1.2.1.3), encoded by NZ_DS483516_1_180.

D-glucarate degradation II
- H2O + NADP + 2,5-Dioxopentanoate <-> 2 H+ + NADPH + 2-Oxoglutarate in the cytosol. 2,5-dioxopentanoate:NADP+ 5-oxidoreductase (EC 1.2.1.3), encoded by NZ_DS483516_1_180.

D-glucuronate degradation II
- H2O + NADP + 2,5-Dioxopentanoate <-> 2 H+ + NADPH + 2-Oxoglutarate in the cytosol. 2,5-dioxopentanoate:NADP+ 5-oxidoreductase (EC 1.2.1.3), encoded by NZ_DS483516_1_180.

L-lyxonate degradation
- H2O + NADP + 2,5-Dioxopentanoate <-> 2 H+ + NADPH + 2-Oxoglutarate in the cytosol. 2,5-dioxopentanoate:NADP+ 5-oxidoreductase (EC 1.2.1.3), encoded by NZ_DS483516_1_180.

D-xylose degradation V
- H2O + NADP + 2,5-Dioxopentanoate <-> 2 H+ + NADPH + 2-Oxoglutarate in the cytosol. 2,5-dioxopentanoate:NADP+ 5-oxidoreductase (EC 1.2.1.3), encoded by NZ_DS483516_1_180.

oxalate degradation IV
- 2 H+ + O2 + Oxalate -> 2 CO2 + H2O2 in the cytosol. oxalate:oxygen oxidoreductase (EC 1.2.3.4), encoded by NZ_DS483518_1_649.

superoxide radicals degradation
- 2 H+ + 2 O2- -> O2 + H2O2 in the cytosol. Superoxide:superoxide oxidoreductase (EC 1.15.1.1), encoded by NZ_DS483518_1_197.

ethylene biosynthesis III (microbes)
- 2 H+ + 2 O2- -> O2 + H2O2 in the cytosol. Superoxide:superoxide oxidoreductase (EC 1.15.1.1), encoded by NZ_DS483518_1_197.

glycine biosynthesis III
- L-Alanine + Glyoxalate -> Pyruvate + Glycine in the cytosol. L-Alanine:glyoxylate aminotransferase (EC 2.6.1.44), encoded by NZ_DS483517_1_138 or NZ_DS483518_1_603.

L-threonine degradation II
- Acetyl-CoA + Glycine <-> CoA + 2-Amino-acetoacetate in the cytosol. Acetyl-CoA:glycine C-acetyltransferase (EC 2.3.1.29), encoded by NZ_DS483517_1_192.
- Acetyl-CoA + Glycine <-> CoA + L-2-Amino-acetoacetate in the cytosol. Acetyl-CoA:glycine C-acetyltransferase (EC 2.3.1.29), encoded by NZ_DS483517_1_192.

UDP-N-acetyl-D-galactosamine biosynthesis I
- UDP-N-acetylglucosamine <-> UDP-N-acetyl-D-galactosamine in the cytosol. UDP-N-acetyl-D-glucosamine 4-epimerase (EC 5.1.3.7), encoded by NZ_DS483516_1_79.

teichuronic acid biosynthesis (B. subtilis 168)
- UDP-N-acetylglucosamine <-> UDP-N-acetyl-D-galactosamine in the cytosol. UDP-N-acetyl-D-glucosamine 4-epimerase (EC 5.1.3.7), encoded by NZ_DS483516_1_79.

L-asparagine biosynthesis I
- ATP + NH3 + L-Aspartate -> 2 H+ + AMP + PPi + L-Asparagine in the cytosol. L-Aspartate:ammonia ligase (AMP-forming) (EC 6.3.5.4), encoded by NZ_DS483516_1_161 or NZ_DS483518_1_145.
- H2O + ATP + L-Glutamine + L-Aspartate -> 2 H+ + AMP + PPi + L-Glutamate + L-Asparagine in the cytosol. L-aspartate:L-glutamine amido-ligase (AMP-forming) (EC 6.3.5.4), encoded by NZ_DS483516_1_161.

L-asparagine biosynthesis II
- ATP + NH3 + L-Aspartate -> 2 H+ + AMP + PPi + L-Asparagine in the cytosol. L-Aspartate:ammonia ligase (AMP-forming) (EC 6.3.5.4), encoded by NZ_DS483516_1_161 or NZ_DS483518_1_145.

PWY-8402
- H2O + L-Asparagine -> NH3 + L-Aspartate in the cytosol. L-Asparagine amidohydrolase (EC 3.5.1.38, 3.5.1.1), no gene assigned.

beta-alanine biosynthesis III
- H+ + L-Aspartate -> CO2 + beta-Alanine in the cytosol. L-aspartate 1-carboxy-lyase (beta-alanine-forming) (EC 4.1.1.15), encoded by NZ_DS483517_1_351.

L-glutamate degradation II
- L-Aspartate -> NH3 + Fumarate in the cytosol. L-Aspartate ammonia-lyase (EC 4.3.1.1), encoded by NZ_DS483517_1_16 or NZ_DS483517_1_17.

PWY-8419
- L-Aspartate -> NH3 + Fumarate in the cytosol. L-Aspartate ammonia-lyase (EC 4.3.1.1), encoded by NZ_DS483517_1_16 or NZ_DS483517_1_17.

5,6-dimethylbenzimidazole biosynthesis I (aerobic)
- ATP + Riboflavin -> H+ + ADP + FMN in the cytosol. ATP:riboflavin 5'-phosphotransferase (EC 2.7.1.26), encoded by NZ_DS483516_1_80.

roseoflavin biosynthesis
- ATP + Riboflavin -> H+ + ADP + FMN in the cytosol. ATP:riboflavin 5'-phosphotransferase (EC 2.7.1.26), encoded by NZ_DS483516_1_80.

PWY-8187
- H2O + L-Arginine -> NH3 + Citrulline in the cytosol. L-Arginine iminohydrolase (EC 3.5.3.6), encoded by NZ_DS483516_1_199.
- Carbamoylphosphate + Ornithine -> H+ + Phosphate + Citrulline in the cytosol. Carbamoyl-phosphate:L-ornithine carbamoyltransferase (EC 2.1.3.3), encoded by NZ_DS483515_1_18.

PWY4
- H2O + L-Arginine -> NH3 + Citrulline in the cytosol. L-Arginine iminohydrolase (EC 3.5.3.6), encoded by NZ_DS483516_1_199.

ARGSYN-SUCC-PWY
- H2O + 2 ATP + L-Glutamine + H2CO3 -> 2 H+ + 2 ADP + Phosphate + Carbamoylphosphate + L-Glutamate in the cytosol. hydrogen-carbonate:L-glutamine amido-ligase (ADP-forming, carbamate-phosphorylating) (EC 6.3.5.5), no gene assigned.
- 2 ATP + NH3 + H2CO3 -> 2 H+ + 2 ADP + Phosphate + Carbamoylphosphate in the cytosol. rxn07456 (EC 6.3.5.5), no gene assigned.

L-ornithine biosynthesis I
- H2O + N-Acetylornithine <-> Acetate + Ornithine in the cytosol. N2-Acetyl-L-ornithine amidohydrolase (EC 3.5.1.16), encoded by NZ_DS483517_1_441.
- H2O + N-Acetyl-L-citrulline <-> Acetate + Citrulline in the cytosol. N-acetyl-L-citrulline amidohydrolase (EC 3.5.1.16), encoded by NZ_DS483517_1_441.

jadomycin biosynthesis
- ATP + Acetyl-CoA + H2CO3 -> H+ + ADP + Phosphate + Malonyl-CoA in the cytosol. Acetyl-CoA:carbon-dioxide ligase (ADP-forming) (EC 6.4.1.2), encoded by NZ_DS483517_1_380 or NZ_DS483517_1_382.

glycine biosynthesis IV
- L-Threonine -> Glycine + Acetaldehyde in the cytosol. L-threonine acetaldehyde-lyase (glycine-forming) (EC 4.1.2.48, 4.1.2.5), no gene assigned.
- L-Allothreonine <-> Glycine + Acetaldehyde in the cytosol. L-Allothreonine acetaldehyde-lyase (EC 4.1.2.48, 4.1.2.5), no gene assigned.

L-threonine degradation IV
- L-Threonine -> Glycine + Acetaldehyde in the cytosol. L-threonine acetaldehyde-lyase (glycine-forming) (EC 4.1.2.48, 4.1.2.5), no gene assigned.
- L-Allothreonine <-> Glycine + Acetaldehyde in the cytosol. L-Allothreonine acetaldehyde-lyase (EC 4.1.2.48, 4.1.2.5), no gene assigned.

glycerol degradation I
- ATP + Glycerol -> H+ + ADP + Glycerol-3-phosphate in the cytosol. ATP:glycerol 3-phosphotransferase (EC 2.7.1.30), encoded by NZ_DS483517_1_1.

PWY3
- H2O + Cys-Gly -> Glycine + L-Cysteine in the cytosol. L-cysteinylglycine dipeptidase (EC 3.4.11.1), encoded by NZ_DS483516_1_111 or NZ_DS483518_1_207 or NZ_DS483518_1_72.
- H2O + R-S-Cysteinylglycine <-> H+ + Glycine + R-S-Alanine in the cytosol. rxn12003 (EC 3.4.11.1), encoded by NZ_DS483518_1_207.

putrescine degradation I
- 2 H+ + NADH + beta-Alanine <-> H2O + NAD + 3-Aminopropanal in the cytosol. 3-aminopropanal:NAD+ oxidoreductase (EC 1.2.1.3), encoded by NZ_DS483516_1_180.
- H2O + NAD + 4-Aminobutanal -> 2 H+ + NADH + GABA in the cytosol. 4-aminobutanal:NAD+ 1-oxidoreductase (EC 1.2.1.3), encoded by NZ_DS483516_1_180.

putrescine degradation IV
- 2 H+ + NADH + beta-Alanine <-> H2O + NAD + 3-Aminopropanal in the cytosol. 3-aminopropanal:NAD+ oxidoreductase (EC 1.2.1.3), encoded by NZ_DS483516_1_180.
- H2O + NAD + 4-Aminobutanal -> 2 H+ + NADH + GABA in the cytosol. 4-aminobutanal:NAD+ 1-oxidoreductase (EC 1.2.1.3), encoded by NZ_DS483516_1_180.

putrescine degradation V
- 2 H+ + NADH + beta-Alanine <-> H2O + NAD + 3-Aminopropanal in the cytosol. 3-aminopropanal:NAD+ oxidoreductase (EC 1.2.1.3), encoded by NZ_DS483516_1_180.
- H2O + NAD + 4-Aminobutanal -> 2 H+ + NADH + GABA in the cytosol. 4-aminobutanal:NAD+ 1-oxidoreductase (EC 1.2.1.3), encoded by NZ_DS483516_1_180.

L-lysine degradation X
- 2 H+ + NADH + beta-Alanine <-> H2O + NAD + 3-Aminopropanal in the cytosol. 3-aminopropanal:NAD+ oxidoreductase (EC 1.2.1.3), encoded by NZ_DS483516_1_180.
- H2O + NAD + 4-Aminobutanal -> 2 H+ + NADH + GABA in the cytosol. 4-aminobutanal:NAD+ 1-oxidoreductase (EC 1.2.1.3), encoded by NZ_DS483516_1_180.

L-lysine degradation I
- 2 H+ + NADH + beta-Alanine <-> H2O + NAD + 3-Aminopropanal in the cytosol. 3-aminopropanal:NAD+ oxidoreductase (EC 1.2.1.3), encoded by NZ_DS483516_1_180.
- H2O + NAD + 4-Aminobutanal -> 2 H+ + NADH + GABA in the cytosol. 4-aminobutanal:NAD+ 1-oxidoreductase (EC 1.2.1.3), encoded by NZ_DS483516_1_180.

glycine biosynthesis I
- H2O + Glycine + 5-10-Methylenetetrahydrofolate <-> L-Serine + Tetrahydrofolate in the cytosol. 5,10-Methylenetetrahydrofolate:glycine hydroxymethyltransferase (EC 2.1.2.1), encoded by NZ_DS483518_1_540.
- L-Serine + H4MPT -> H2O + Glycine + 5,10-Methylenetetrahydromethanopterin in the cytosol. 5,10-methylenetetrahydromethanopterin:glycine hydroxymethyltransferase (EC 2.1.2.1), encoded by NZ_DS483518_1_540. Closed in the default model.

pyrimidine nucleobases salvage I
- PRPP + Uracil -> H+ + UMP + PPi in the cytosol. UMP:diphosphate phospho-alpha-D-ribosyltransferase (EC 2.4.2.9), encoded by NZ_DS483518_1_245.